Mismatch repair - Cronobacter sakazakii Sp291
KEGG pathway csz03430
Organism: Cronobacter sakazakii Sp291 (Prokaryotes > Bacteria > Enterobacteria > Cronobacter)
Derived from the reference map by orthology, which does not show that the pathway is active here.
Class: Genetic Information Processing > Replication and repair

Genes:
- CSSP291_02820: DNA mismatch repair protein MutS [K03555]
- mutL (CSSP291_00795): DNA mismatch repair protein [K03572]
- CSSP291_02470: DNA mismatch repair protein [K03573]
- CSSP291_17345: DNA-dependent helicase II [K03657; EC 5.6.2.4]
- sbcB (CSSP291_05735): exonuclease I [K01141; EC 3.1.11.1]
- xseA (CSSP291_03695): exodeoxyribonuclease VII large subunit [K03601; EC 3.1.11.6]
- CSSP291_13705: exodeoxyribonuclease VII small subunit [K03602; EC 3.1.11.6]
- CSSP291_06845: exodeoxyribonuclease X [K10857; EC 3.1.11.-]
- CSSP291_02245: ssDNA exonuclease RecJ [K07462; EC 3.1.-.-]
- CSSP291_00490: single-strand binding protein [K03111]
- dnaE (CSSP291_14605): DNA polymerase III subunit alpha [K02337; EC 2.7.7.7]
- CSSP291_18380: DNA polymerase III subunit beta [K02338; EC 2.7.7.7]
- CSSP291_13315: DNA polymerase III subunits gamma and tau [K02343; EC 2.7.7.7]
- holA (CSSP291_12675): DNA polymerase III subunit delta [K02340; EC 2.7.7.7]
- CSSP291_10630: DNA polymerase III subunit delta' [K02341; EC 2.7.7.7]
- CSSP291_14465: DNA polymerase III subunit epsilon [K02342; EC 2.7.7.7]
- CSSP291_06850: DNA polymerase III subunit theta [K02345; EC 2.7.7.7]
- CSSP291_16090: DNA polymerase III subunit chi [K02339; EC 2.7.7.7]
- CSSP291_15645: DNA polymerase III subunit psi [K02344; EC 2.7.7.7]
- ligA (CSSP291_04080): NAD-dependent DNA ligase LigA [K01972; EC 6.5.1.2]
- ligB (CSSP291_18915): NAD-dependent DNA ligase LigB [K01972; EC 6.5.1.2]
- CSSP291_01640: DNA adenine methylase [K06223; EC 2.1.1.72]
- CSSP291_11910: DNA adenine methylase [K06223; EC 2.1.1.72]
- CSSP291_20060: DNA adenine methylase [K06223; EC 2.1.1.72]
